Organism: Saccharomyces cerevisiae
Category: Metabolite Pathway / Metabolic

Summary
The biosynthesis of cardiolipin (CL) begins in the endoplasmic reticulum. Glycerone phosphate interacts with an NADPH resulting in the release of NADP and glycerol 3-phosphate. Glycerol 3-phosphate reacts with glycerol-3-phosphate O-acyltransferase resulting in the release of 1-acyl-sn-glycerol 3-phosphate (lysophosphatidic acid or LysoPA). The resulting compound reacts with an acyl-CoA via lysophosphatidate acyltransferase, resulting in the release of a phosphatidic acid (PA or 1,2-diacyl-sn-glycerol 3-phosphate). Phosphatidic acid is transported to the mitochondrial outer membrane. Once in, it gets transported into the mitochondrial inner membrane. The phosphatidic acid reacts with cytidine triphosphate through a phosphatidate cytidyltransferase resulting in the release of a CDP-diacylglycerol (CDP-DG). The resulting compound reacts with a glycerol 3-phosphate through a CDP-diacylglycerol-glycerol-3-phosphate 3-phosphatidyltransferase resulting in the release of cytidine monophosphate and phosphatidylglycerophosphate (PGP). PGP reacts with phosphatidylglycerophosphatase GEP4 resulting in the release of phosphatidylglycerol (PG). PG reacts with a CDP-DG through a cardiolipin synthase resulting in the release of CL and cytidine monophosphate. Cardiolipin remodelling begins with the removal of an acyl chain to form 1-monolysocardiolipin (1-MLCL) via the lipase Cld1p. This is followed by the enzyme Taz1p transferring an acyl chain from a phospholipid (e.g. phosphatidylcholine) to reform cardiolipin.

Proteins
Glycerol-3-phosphate O-acyltransferase 2 (GPT2, P36148); Glycerol-3-phosphate O-acyltransferase 1 (SCT1, P32784); acyl-CoA:lyso-phospholipid acyltransferase (ALE1, Q08548); Probable 1-acyl-sn-glycerol-3-phosphate acyltransferase (SLC1, P33333); Lipase 4 (TGL4, P36165); Lysophosphatidic acid:oleoyl-CoA acyltransferase 1 (LOA1, Q06508); Lipase 5 (TGL5, Q12043); CDP-diacylglycerol--glycerol-3-phosphate 3-phosphatidyltransferase (PGS1, P25578); Phosphatidate cytidylyltransferase, mitochondrial (TAM41, P53230); Phosphatidylglycerophosphatase GEP4, mitochondrial (GEP4, P38812); Protein UPS1, mitochondrial (UPS1, Q05776); Mitochondrial distribution and morphology protein 34 (MDM34, P53083); Phosphatidate cytidylyltransferase (CDS1, P38221); Mitochondrial distribution and morphology protein 35 (MDM35, O60200); Maintenance of mitochondrial morphology protein 1 (MMM1, P41800); Mitochondrial distribution and morphology protein 10 (MDM10, P18409); Mitochondrial distribution and morphology protein 12 (MDM12, Q92328); Cardiolipin synthase (CMP-forming) (CRD1, Q07560); lipase Cldp1 (CENPK1137D_3078, N1P9W4); transacylase Taz1p (CENPK1137D_1833, N1NWI7)

Metabolites
(2E)-Hexadecenoyl-CoA; 1-MLCL(0:0/16:0/16:0/16:0); 1-palmitoylglycerol 3-phosphate; 2-MLCL(10:0/15:0/20:1(11Z)/0:0); CDP-DG(10:0/15:0); CDP-DG(20:1(11Z)/25:1(11Z)); CL(10:0/15:0/20:1(11Z)/25:1(11Z)); Coenzyme A; Cytidine monophosphate; Cytidine triphosphate; Glycerol 3-phosphate; Glycerone phosphate; Hydrogen Ion; NADP; NADPH; PA(10:0/15:0); PG(16:0/16:0); PGP(16:0/16:0); Palmityl-CoA; Phosphate; Pyrophosphate; Water

Reactions
1. Hydrogen Ion + Glycerone phosphate + NADPH => NADP + Glycerol 3-phosphate
2. (2E)-Hexadecenoyl-CoA + Glycerol 3-phosphate => Coenzyme A + 1-palmitoylglycerol 3-phosphate; catalyst: Glycerol-3-phosphate O-acyltransferase (GPT2, SCT1)
3. Palmityl-CoA + 1-palmitoylglycerol 3-phosphate => Coenzyme A + PA(10:0/15:0); catalyst: oleoyl-CoA: lysophosphatidate acyltransferase (LOA1, ALE1, TGL4, SLC1, TGL5)
4. Transport: PA(10:0/15:0) [Endoplasmic Reticulum] => PA(10:0/15:0) [Mitochondrial Outer Membrane]; transporter: ERMES COMPLEX (MMM1, MDM12, MDM10, MDM34)
5. Transport: PA(10:0/15:0) [Mitochondrial Outer Membrane] => PA(10:0/15:0) [Inner Membrane]; transporter: Ups1/Mdm35p heterodimer (UPS1, MDM35)
6. PA(10:0/15:0) + Cytidine triphosphate + Hydrogen Ion => CDP-DG(10:0/15:0) + Pyrophosphate; catalyst: Phosphatidate cytidylyltransferase (CDS1, TAM41); EC 2.7.7.41
7. CDP-DG(10:0/15:0) + Glycerol 3-phosphate => Cytidine monophosphate + PGP(16:0/16:0) + Hydrogen Ion; catalyst: CDP-diacylglycerol--glycerol-3-phosphate 3-phosphatidyltransferase (PGS1); EC 2.7.8.5
8. Water + PGP(16:0/16:0) => PG(16:0/16:0) + Phosphate; catalyst: Phosphatidylglycerophosphatase GEP4, mitochondrial (GEP4); EC 3.1.3.27
9. PG(16:0/16:0) + CDP-DG(20:1(11Z)/25:1(11Z)) => Cytidine monophosphate + Hydrogen Ion + CL(10:0/15:0/20:1(11Z)/25:1(11Z)); catalyst: Cardiolipin synthase (CMP-forming) (CRD1); EC 2.7.8.41
10. CL(10:0/15:0/20:1(11Z)/25:1(11Z)) => CL(10:0/15:0/20:1(11Z)/25:1(11Z)) (the change is not specified)
11. CL(10:0/15:0/20:1(11Z)/25:1(11Z)) => 1-MLCL(0:0/16:0/16:0/16:0); catalyst: lipase Cldp1 (CENPK1137D_3078)
12. 1-MLCL(0:0/16:0/16:0/16:0) => 2-MLCL(10:0/15:0/20:1(11Z)/0:0)
13. 2-MLCL(10:0/15:0/20:1(11Z)/0:0) => 2-MLCL(10:0/15:0/20:1(11Z)/0:0) (the change is not specified)
14. 2-MLCL(10:0/15:0/20:1(11Z)/0:0) => CL(10:0/15:0/20:1(11Z)/25:1(11Z)); catalyst: transacylase Taz1p (CENPK1137D_1833)

References
PMID 8196651, PMID 7961476, PMID 15210723, PMID 7476212, PMID 8789261, PMID 9169874, PMID 11544256, PMID 8196765, PMID 24374639, PMID 7608137, PMID 1332308, PMID 8972579, PMID 8203164

Pathway: Cardiolipin Biosynthesis CL(10:0/15:0/20:1(11Z)/25:1(11Z)) (SMP0004069, PW004867)